13076.0 (lanl/friendlyNets): Riboflavin metabolism
Organism: Globicatella sanguinis
6 reactions and 1 gene.
The model file names no subsystems; reactions are grouped by the subsystem or pathway that their identifiers have in BiGG, VMH, KEGG or MetaCyc, so a group may be only a fragment of its pathway.

reaction | equation | compartment | EC | gene rule | PMID
GTP 7,8-8,9-dihydrolase (diphosphate-forming) | 3 H2O + GTP -> 2,5-Diamino-6-(5'-phosphoribosylamino)-4-pyrimidineone + PPi + Formate + 3 H+ | cytosol | 3.5.4.25 | - | -
2,5-diamino-6-(5-phospho-D-ribitylamino)pyrimidin-4(3H)-one:NAD+ 1'-oxidoreductase | NADH + H+ + 2,5-Diamino-6-(5'-phosphoribosylamino)-4-pyrimidineone -> 2,5-diamino-6-ribitylamino-4(3H)-pyrimidinone 5'-phosphate + NAD | cytosol | 1.1.1.302 | - | -
2,5-diamino-6-ribitylamino-4(3H)-pyrimidinone 5'-phosphate deaminase | H2O + H+ + 2,5-diamino-6-ribitylamino-4(3H)-pyrimidinone 5'-phosphate -> NH3 + 5-Amino-6--5-phosphoribitylaminouracil | cytosol | 3.5.4.- | - | -
6,7-Dimethyl-8-(1-D-ribityl)lumazine:6,7-dimethyl-8-(1-D-ribityl)lumazine 2,3-butanediyltransferase | 2 6-7-Dimethyl-8--1-D-ribityllumazine + H+ -> 4--1-D-Ribitylamino-5-aminouracil + Riboflavin | cytosol | 2.5.1.9 | - | -
ATP:riboflavin 5'-phosphotransferase | Riboflavin + ATP -> FMN + ADP + H+ | cytosol | 2.7.1.26 | WP_066124747.1 | -
ATP:FMN adenylyltransferase | ATP + FMN -> PPi + FAD | cytosol | 2.7.7.2 | WP_066124747.1 | -